AGORA2 Enterococcus faecalis SF100: Valine, leucine, and isoleucine metabolism
Organism: Enterococcus faecalis SF100
14 reactions and 7 genes.

1. (S)-2-methylbutanoyl-CoA:enzyme N6-(dihydrolipoyl)lysine S-(2-methylbutanoyl)transferase, EC 2.3.1.168
   2-methylbutanoyl-CoA(4-) + dihydrolipoamide <-> S-(2-Methylbutanoyl)-dihydrolipoamide + CoA  (cytosol)
   Genes: UKY_RS12595

2. 3-methylbutanoyl-CoA:enzyme N6-(dihydrolipoyl)lysine, EC 2.3.1.168
   dihydrolipoamide + Isovaleryl-CoA <-> S-(2-Methylbutanoyl)-dihydrolipoamide + CoA  (cytosol)
   Genes: UKY_RS12595

3. LPAMMBT2, EC 1.2.4.4
   2-Methyl-1-hydroxybutyl-TPP + lipoamide <-> S-(2-Methylbutanoyl)-dihydrolipoamide + Thiamine diphosphate  (cytosol)
   Genes: UKY_RS12600 and UKY_RS12605

4. Branched-chain alpha-keto acid dehydrogenase, E1 component, beta subunit (EC 1.2.4.4)
   3-methyl-2-oxobutanoate + H+ + Thiamine diphosphate -> 2-Methyl-1-hydroxypropyl-TPP + CO2  (cytosol)
   Genes: UKY_RS12600 and UKY_RS12605

5. LPAMMPT, EC 1.2.4.4
   2-Methyl-1-hydroxypropyl-TPP + lipoamide <-> S-(2-Methylpropanoyl)-dihydrolipoamide + Thiamine diphosphate  (cytosol)
   Genes: UKY_RS12600 and UKY_RS12605

6. 2-methylpropanoyl-coa[c]:enzyme N6-(dihydrolipoyl)lysine, EC 2.3.1.168
   dihydrolipoamide + isobutyryl-CoA(4-) <-> S-(2-Methylpropanoyl)-dihydrolipoamide + CoA  (cytosol)
   Genes: UKY_RS12595

7. 3 methyl 2 oxopentanoate decarboxylase, EC 1.2.4.4
   3-methyl-2-oxopentanoate + H+ + Thiamine diphosphate -> 2-Methyl-1-hydroxybutyl-TPP + CO2  (cytosol)
   Genes: UKY_RS12605 and UKY_RS12600

8. 4-methyl-2-oxopentanoate decarboxylase, EC 1.2.4.4
   4-methyl-2-oxopentanoate + H+ + Thiamine diphosphate -> 3-Methyl-1-hydroxybutyl-TPP + CO2  (cytosol)
   Genes: UKY_RS12600 and UKY_RS12605

9. LPAMMBT, EC 1.2.4.4
   3-Methyl-1-hydroxybutyl-TPP + lipoamide <-> S-(3-Methylbutanoyl)-dihydrolipoamide + Thiamine diphosphate  (cytosol)
   Genes: UKY_RS12605 and UKY_RS12600

10. pyruvatethiamin diphosphate acetaldehydetransferase, EC 2.2.1.6
   H+ + Pyruvate + Thiamine diphosphate -> CO2 + Hydroxy ethyl Thiamin diphosphate  (cytosol)
   Genes: UKY_RS10445 or (UKY_RS11135 and UKY_RS11140)

11. Lipoamide synthase, EC 1.2.4.1
   S-Acetyldihydrolipoamide + Thiamine diphosphate -> Hydroxy ethyl Thiamin diphosphate + lipoamide  (cytosol)
   Genes: UKY_RS11135 and UKY_RS11140

12. Isoleucine Transaminase, EC 2.6.1.42
   2-Oxoglutarate + L-isoleucine <-> 3-methyl-2-oxopentanoate + L-glutamate  (cytosol)
   Genes: 1158654.3.1784_18.peg

13. Leucine Transaminase, EC 2.6.1.42, 2.6.1.6, 2.6.1.67
   2-Oxoglutarate + L-leucine <-> 4-methyl-2-oxopentanoate + L-glutamate  (cytosol)
   Genes: 1158654.3.1784_18.peg

14. Valine Transaminase, EC 2.6.1.42, 2.6.1.6
   2-Oxoglutarate + L-valine <-> 3-methyl-2-oxobutanoate + L-glutamate  (cytosol)
   Genes: 1158654.3.1784_18.peg